Atrazine degradation in Lactiplantibacillus plantarum
Subsystem of Lactobacillus plantarum strain Nizo2830 (Tjmoutinho/Lactobacillus), a genome-scale metabolic model of Lactiplantibacillus plantarum. It holds 4 reactions and 3 genes.
The model file names no subsystems; reactions are grouped by the subsystem or pathway that their identifiers have in BiGG, VMH, KEGG or MetaCyc, so a group may be only a fragment of its pathway.

1. rxn04779, EC 3.5.4.-
   H2O + H+ + Cyromazine <=> NH3 + N-Cyclopropylammeline  (cytosol)
   Genes: 1590_._213_._peg_._2765

2. rxn04780, EC 3.5.4.-
   H2O + H+ + N-Cyclopropylammeline <=> NH3 + N-Cyclopropylammelide  (cytosol)
   Genes: 1590_._213_._peg_._2765

3. rxn04781, EC 3.5.4.-
   H2O + H+ + N-Cyclopropylammelide <=> Cyanuric acid + Cyclopropylamine  (cytosol)
   Genes: 1590_._213_._peg_._2765

4. biuret amidohydrolase, EC 3.5.1.84
   H2O + Biuret <=> NH3 + Allophanate  (cytosol)
   Genes: 1590_._213_._peg_._2446 or 1590_._213_._peg_._2786